Arnold2014_WT_Cntl_Loopless_100220 (HAHerrmann/FluxSamplingCol0Fum2): glutamate degradation
Organism: Arabidopsis thaliana
5 reactions and 12 genes.

1. Glu decarboxylase, EC 4.1.1.15
   H+, proton + Glutamate => CO2, carbon dioxide + GABA, 4-Aminobutyrate  (cytosol)
   Genes: 6*(GAD [AT5G17330] or GAD2 [AT1G65960] or GAD3 [AT2G02000] or GAD4 [AT2G02010] or GAD5 [AT3G17760])

2. GABA transaminase, EC 2.6.1.19
   Pyruvate + GABA, 4-Aminobutyrate => Alanine + Succinate semialdehyde  (mitochondrion)
   Genes: 2*(POP2 [AT3G22200]) Closed in the default model.

3. SCA-SeA dehydrogenase, EC 1.2.1.24
   H2O, water + NAD+ + Succinate semialdehyde => 2 H+, proton + NADH + Succinate  (mitochondrion)
   Genes: 4*(ALDH5F1 [AT1G79440])

4. Glu dehydrogenase, EC 1.4.1.2
   H2O, water + NAD+ + Glutamate => H+, proton + Ammonia + alpha-Ketoglutarate, 2-Oxoglutarate + NADH  (mitochondrion)
   Genes: 6*(GDH1 [AT5G18170] or GDH2 [AT5G07440])

5. GABA transaminase, EC 2.6.1.19
   alpha-Ketoglutarate, 2-Oxoglutarate + GABA, 4-Aminobutyrate => Glutamate + Succinate semialdehyde  (mitochondrion)
   Genes: 2*(POP2 [AT3G22200]) Closed in the default model.

Genes: 6*, GDH1, GDH2, GAD, GAD2, GAD3, GAD4, GAD5, 2*, POP2, 4*, ALDH5F1